Cardiolipin Biosynthesis CL(18:4(6Z,9Z,12Z,15Z)/20:5(5Z,8Z,11Z,14Z,17Z)/18:4(6Z,9Z,12Z,15Z)/20:2(11Z,14Z)) (SMP0298417)

Organism: Mus musculus
Category: Metabolite Pathway / Metabolic

Summary:
Cardiolipin (CL) is an important component of the inner mitochondrial membrane where it constitutes about 20% of the total lipid composition. It is essential for the optimal function of numerous enzymes that are involved in mitochondrial energy metabolism (Wikipedia). Cardiolipin biosynthesis occurs mainly in the mitochondria, but there also exists an alternative synthesis route for CDP-diacylglycerol that takes place in the endoplasmic reticulum. This second route may supplement this pathway. All membrane-localized enzymes are coloured dark green in the image. First, dihydroxyacetone phosphate (or glycerone phosphate) from glycolysis is used by the cytosolic enzyme glycerol-3-phosphate dehydrogenase [NAD(+)] to synthesize sn-glycerol 3-phosphate. Second, the mitochondrial outer membrane enzyme glycerol-3-phosphate acyltransferase esterifies an acyl-group to the sn-1 position of sn-glycerol 3-phosphate to form 1-acyl-sn-glycerol 3-phosphate (lysophosphatidic acid or LPA). Third, the enzyme 1-acyl-sn-glycerol-3-phosphate acyltransferase converts LPA into phosphatidic acid (PA or 1,2-diacyl-sn-glycerol 3-phosphate) by esterifying an acyl-group to the sn-2 position of the glycerol backbone. PA is then transferred to the inner mitochondrial membrane to continue cardiolipin synthesis. Fourth, magnesium-dependent phosphatidate cytidylyltransferase catalyzes the conversion of PA into CDP-diacylglycerol. Fifth, CDP-diacylglycerol--glycerol-3-phosphate 3-phosphatidyltransferase synthesizes phosphatidylglycerophosphate (PGP). Sixth, phosphatidylglycerophosphatase and protein-tyrosine phosphatase dephosphorylates PGP to form phosphatidylglycerol (PG). Last, cardiolipin synthase catalyzes the synthesis of cardiolipin by transferring a phosphatidyl group from a second CDP-diacylglycerol to PG. It requires a divalent metal cation cofactor.

Reactions among these elements:
1. Dihydroxyacetone phosphate + NADH => Glycerol 3-phosphate + NAD; enzyme: Glycerol-3-phosphate dehydrogenase [NAD(+)], cytoplasmic (Gpd1)
2. Stearidonoyl-CoA + Glycerol 3-phosphate => Coenzyme A + LysoPA(18:4(6Z,9Z,12Z,15Z)/0:0); enzyme: Glycerol-3-phosphate acyltransferase (Gpam)
3. LysoPA(18:4(6Z,9Z,12Z,15Z)/0:0) + Eicosapentaenoyl-CoA => Coenzyme A + PA(18:4(6Z,9Z,12Z,15Z)/20:5(5Z,8Z,11Z,14Z,17Z)); enzyme: 1-Acyl-sn-glycerol-3-phosphate acyltransferase epsilon

Proteins:
Glycerol-3-phosphate dehydrogenase [NAD(+)], cytoplasmic (Gpd1, P13707); Glycerol-3-phosphate dehydrogenase [NAD(+)], cytoplasmic (Gpd1, Q5DTS5); 1-Acyl-sn-glycerol-3-phosphate acyltransferase epsilon (Agpat5, Q9D1E8); 1-acyl-sn-glycerol-3-phosphate acyltransferase epsilon (Agpat5, Q8CGN6); Phosphatidate cytidylyltransferase 2 (Cds2, Q99L43); Phosphatidate cytidylyltransferase 2 (Cds2, Q6NSU1); CDP-diacylglycerol--glycerol-3-phosphate 3-phosphatidyltransferase, mitochondrial (Pgs1, Q8BHF7); CDP-diacylglycerol--glycerol-3-phosphate 3-phosphatidyltransferase, mitochondrial (Pgs1, Q8R4R7); Phosphatidylglycerophosphatase and protein-tyrosine phosphatase 1 (Ptpmt1, Q66GT5); Phosphatidylglycerophosphatase and protein-tyrosine phosphatase 1 (Ptpmt1, Q9D622); Glycerol-3-phosphate acyltransferase; Cardiolipin synthase

Genes in the diagram:
Gpam, Crls1

Metabolites:
Coenzyme A; Cytidine monophosphate; Cytidine triphosphate; Dihydroxyacetone phosphate; Eicosapentaenoyl-CoA; Glycerol 3-phosphate; Hydrogen Ion; LysoPA(18:4(6Z,9Z,12Z,15Z)/0:0); NAD; NADH; PA(18:4(6Z,9Z,12Z,15Z)/20:5(5Z,8Z,11Z,14Z,17Z)); PG(16:0/16:0); Phosphate; Pyrophosphate; Stearidonoyl-CoA; Water

References:
PMID 3027100, PMID 3755721, PMID 3015943, PMID 1721057, PMID 16682971, PMID 16141072